One subsystem of Fischerella-sp-NIES-3754 (paromita98/RECONSTRUCTION-OF-GENOME-SCALE-METABOLIC-MODEL), a genome-scale metabolic model of an organism or community that the file does not name: 56 reactions and 9 genes.

- H2O + NADP + 2,5-Dioxopentanoate <-> 2 H+ + 2-Oxoglutarate + NADPH in the cytosol. 2,5-dioxopentanoate:NADP+ 5-oxidoreductase (EC 1.2.1.26), encoded by NZ_AP017305_1_109127_107763 or NZ_AP017305_1_1502088_1500733 or NZ_AP017305_1_2874646_2876088 or NZ_AP017305_1_5547849_5546341 or NZ_AP017305_1_5583304_5581871.
- H2O + NAD + Acetaldehyde -> 2 H+ + NADH + Acetate in the cytosol. Acetaldehyde:NAD+ oxidoreductase (EC 1.2.1.3, 1.1.1.70), encoded by NZ_AP017305_1_109127_107772 or NZ_AP017305_1_1502088_1500733 or NZ_AP017305_1_2874649_2876100 or NZ_AP017305_1_5547849_5546341 or NZ_AP017305_1_5583298_5581862.
- 2 H+ + NADH + beta-Alanine <-> H2O + NAD + 3-Aminopropanal in the cytosol. 3-aminopropanal:NAD+ oxidoreductase (EC 1.2.1.3, 1.1.1.70), encoded by NZ_AP017305_1_109127_107772 or NZ_AP017305_1_1502088_1500733 or NZ_AP017305_1_2874649_2876100 or NZ_AP017305_1_5547849_5546341 or NZ_AP017305_1_5583298_5581862.
- ATP + CoA + Butyrate -> PPi + H+ + AMP + Butyryl-CoA in the cytosol. Butanoate:CoA ligase (AMP-forming) (EC 6.2.1.3), no gene assigned.
- ATP + CoA + Palmitate -> PPi + H+ + AMP + Palmitoyl-CoA in the cytosol. Palmitate:CoA ligase (AMP-forming) (EC 6.2.1.3), no gene assigned.
- H2O + NAD + D-Glyceraldehyde -> 2 H+ + NADH + Glycerate in the cytosol. D-Glyceraldehyde:NAD+ oxidoreductase (EC 1.2.1.3, 1.1.1.70), encoded by NZ_AP017305_1_109127_107772 or NZ_AP017305_1_1502088_1500733 or NZ_AP017305_1_2874649_2876100 or NZ_AP017305_1_5547849_5546341 or NZ_AP017305_1_5583304_5581871.
- H2O + NADP + 4-Aminobutanal -> 2 H+ + NADPH + GABA in the cytosol. 4-Aminobutyraldehyde:NAD+ oxidoreductase (EC 1.2.1.3, 1.1.1.70), encoded by NZ_AP017305_1_109127_107772 or NZ_AP017305_1_1502088_1500733 or NZ_AP017305_1_2874649_2876100 or NZ_AP017305_1_5547849_5546341 or NZ_AP017305_1_5583304_5581871.
- H2O + NAD + 4-Aminobutanal -> 2 H+ + NADH + GABA in the cytosol. 4-aminobutanal:NAD+ 1-oxidoreductase (EC 1.2.1.3, 1.1.1.70), encoded by NZ_AP017305_1_109127_107772 or NZ_AP017305_1_1502088_1500733 or NZ_AP017305_1_2874649_2876100 or NZ_AP017305_1_5547849_5546341 or NZ_AP017305_1_5583304_5581871.
- H2O + NAD + Indoleacetaldehyde <-> 2 H+ + NADH + Indoleacetate in the cytosol. Indole-3-acetaldehyde:NAD+ oxidoreductase (EC 1.2.1.3, 1.1.1.70), encoded by NZ_AP017305_1_109127_107772 or NZ_AP017305_1_1502088_1500733 or NZ_AP017305_1_2874649_2876100 or NZ_AP017305_1_5547849_5546341 or NZ_AP017305_1_5583304_5581871.
- H2O + NAD + 2-Propyn-1-al <-> 2 H+ + NADH + Propynoate in the cytosol. 2-Propyn-1-al:NAD+ oxidoreductase (EC 1.2.1.3, 1.1.1.70), encoded by NZ_AP017305_1_109127_107772 or NZ_AP017305_1_1502088_1500733 or NZ_AP017305_1_2874649_2876100 or NZ_AP017305_1_5547849_5546341 or NZ_AP017305_1_5583304_5581871.
- 2 H2O + NAD + Glucurone -> 3 H+ + NADH + D-Glucarate in the cytosol. D-Glucuronolactone:NAD+ oxidoreductase (EC 1.2.1.3, 1.1.1.70), encoded by NZ_AP017305_1_109127_107772 or NZ_AP017305_1_1502088_1500733 or NZ_AP017305_1_2874649_2876100 or NZ_AP017305_1_5547849_5546341 or NZ_AP017305_1_5583304_5581871.
- H2O + NAD + 4-Trimethylammoniobutanal <-> 2 H+ + NADH + gamma-butyrobetaine in the cytosol. 4-Trimethylammoniobutanal:NAD+ 1-oxidoreductase (EC 1.2.1.3, 1.1.1.70), encoded by NZ_AP017305_1_109127_107763 or NZ_AP017305_1_1502088_1500733 or NZ_AP017305_1_2874649_2876100 or NZ_AP017305_1_5547849_5546341 or NZ_AP017305_1_5583298_5581862.
- H2O + NAD + Protocatechuatealdehyde <-> 2 H+ + NADH + Homoprotocatechuate in the cytosol. 3,4-Dihydroxyphenylacetaldehyde:NAD+ oxidoreductase (EC 1.2.1.3, 1.1.1.70), encoded by NZ_AP017305_1_109127_107772 or NZ_AP017305_1_1502088_1500733 or NZ_AP017305_1_2874649_2876100 or NZ_AP017305_1_5547849_5546341 or NZ_AP017305_1_5583292_5581853.
- H2O + NAD + 3-Oxo-2-methylpropanoate <-> 2 H+ + NADH + Methylmalonate in the cytosol. (S)-Methylmalonate semialdehyde:NAD+ oxidoreductase (EC 1.2.1.3, 1.1.1.70), encoded by NZ_AP017305_1_109127_107772 or NZ_AP017305_1_1502088_1500733 or NZ_AP017305_1_2874649_2876100 or NZ_AP017305_1_5547849_5546341 or NZ_AP017305_1_5583304_5581871.
- H2O + NAD + Imidazole acetaldehyde <-> 2 H+ + NADH + 4-Imidazoleacetate in the cytosol. Imidazole acetaldehyde:NAD+ oxidoreductase (EC 1.2.1.3, 1.1.1.70), encoded by NZ_AP017305_1_109127_107772 or NZ_AP017305_1_1502088_1500733 or NZ_AP017305_1_2874649_2876100 or NZ_AP017305_1_5547849_5546341 or NZ_AP017305_1_5583304_5581871.
- H2O + NAD + 3alpha,7alpha-Dihydroxy-5beta-cholestan-26-al <-> 2 H+ + NADH + 3alpha,7alpha-Dihydroxy-5beta-cholestanate in the cytosol. 3alpha,7alpha-Dihydroxy-5beta-cholestan-26-al:NAD+ oxidoreductase (EC 1.2.1.3, 1.1.1.70), encoded by NZ_AP017305_1_109127_107772 or NZ_AP017305_1_1502088_1500733 or NZ_AP017305_1_2874649_2876100 or NZ_AP017305_1_5547849_5546341 or NZ_AP017305_1_5583304_5581871.
- H2O + NAD + 3,4-Dihydroxymandelaldehyde <-> 2 H+ + NADH + Dihydroxymandelic acid in the cytosol. 3,4-Dihydroxymandelaldehyde:NAD+ oxidoreductase (EC 1.2.1.3, 1.1.1.70), encoded by NZ_AP017305_1_109127_107772 or NZ_AP017305_1_1502088_1500733 or NZ_AP017305_1_2874649_2876100 or NZ_AP017305_1_5547849_5546341 or NZ_AP017305_1_5583298_5581862.
- H2O + NAD + 3-Methoxy-4-hydroxyphenylglycolaldehyde <-> 2 H+ + NADH + Vanillylmandelic acid in the cytosol. 3-Methoxy-4-hydroxyphenylglycolaldehyde:NAD+ oxidoreductase (EC 1.2.1.3, 1.1.1.70), encoded by NZ_AP017305_1_109127_107772 or NZ_AP017305_1_1502088_1500733 or NZ_AP017305_1_2874649_2876100 or NZ_AP017305_1_5547849_5546341 or NZ_AP017305_1_5583298_5581862.
- H2O + NAD + 5-Hydroxyindoleacetaldehyde <-> 2 H+ + NADH + 5-Hydroxyindoleacetate in the cytosol. 5-Hydroxyindoleacetaldehyde:NAD+ oxidoreductase (EC 1.2.1.3, 1.1.1.70), encoded by NZ_AP017305_1_109127_107772 or NZ_AP017305_1_1502088_1500733 or NZ_AP017305_1_2874649_2876100 or NZ_AP017305_1_5547849_5546341 or NZ_AP017305_1_5583304_5581871.
- H2O + NAD + N4-Acetylaminobutanal <-> 2 H+ + NADH + 4-Acetamidobutanoate in the cytosol. N4-Acetylaminobutanal:NAD+ oxidoreductase (EC 1.2.1.3, 1.1.1.70), encoded by NZ_AP017305_1_109127_107772 or NZ_AP017305_1_1502088_1500733 or NZ_AP017305_1_2874649_2876100 or NZ_AP017305_1_5547849_5546341 or NZ_AP017305_1_5583304_5581871.
- H2O + NAD + 2-Chloroethanal <-> 2 H+ + NADH + Chloroacetic acid in the cytosol. Chloroacetaldehyde:NAD+ oxidoreductase (EC 1.2.1.3, 1.1.1.70), encoded by NZ_AP017305_1_109127_107772 or NZ_AP017305_1_1502088_1500733 or NZ_AP017305_1_2874649_2876100 or NZ_AP017305_1_5547849_5546341 or NZ_AP017305_1_5583304_5581871.
- H2O + NAD + Perillaldehyde <-> 2 H+ + NADH + Perillic acid in the cytosol. Aldehyde:NAD+ oxidoreductase (EC 1.2.1.3, 1.1.1.70), encoded by NZ_AP017305_1_109127_107772 or NZ_AP017305_1_1502088_1500733 or NZ_AP017305_1_2874649_2876100 or NZ_AP017305_1_5547849_5546341 or NZ_AP017305_1_5583304_5581871.
- ATP + CoA + fa1 -> PPi + AMP + fa1coa in the cytosol. FACOAL140(ISO) (EC 6.2.1.3), no gene assigned.
- ATP + CoA + fa4 -> PPi + AMP + fa4coa in the cytosol. FACOAL150(anteiso) (EC 6.2.1.3), no gene assigned.
- ATP + CoA + fa3 -> PPi + AMP + fa3coa in the cytosol. FACOAL150(ISO) (EC 6.2.1.3), no gene assigned.
- ATP + CoA + fa6 -> PPi + AMP + fa6coa in the cytosol. FACOAL160(ISO) (EC 6.2.1.3), no gene assigned.
- ATP + CoA + fa12 -> PPi + AMP + fa12coa in the cytosol. FACOAL170(anteiso) (EC 6.2.1.3), no gene assigned.
- ATP + CoA + fa11 -> PPi + AMP + fa11coa in the cytosol. FACOAL170(ISO) (EC 6.2.1.3), no gene assigned.
- ATP + CoA + Myristic acid -> PPi + H+ + AMP + Myristoyl-CoA in the cytosol. acyl-coenzyme A ligase (EC 6.2.1.3), no gene assigned.
- ATP [cytosol] + CoA [cytosol] + H+ [extracellular space] + Decanoate [extracellular space] -> PPi [cytosol] + 2 H+ [cytosol] + AMP [cytosol] + Decanoyl-CoA [cytosol]. fatty-acid-CoA ligase (decanoate transport via vectoral Co-A coupling) (EC 6.2.1.3), no gene assigned.
- ATP [cytosol] + CoA [cytosol] + H+ [extracellular space] + ddca [extracellular space] -> PPi [cytosol] + 2 H+ [cytosol] + AMP [cytosol] + Lauroyl-CoA [cytosol]. fatty-acid-CoA ligase (dodecanoate transport via vectoral Co-A coupling) (EC 6.2.1.3), no gene assigned.
- ATP [cytosol] + CoA [cytosol] + H+ [extracellular space] + Myristic acid [extracellular space] -> PPi [cytosol] + 2 H+ [cytosol] + AMP [cytosol] + Myristoyl-CoA [cytosol]. fatty-acid-CoA ligase (tetradecanoate transport via vectoral Co-A coupling) (EC 6.2.1.3), no gene assigned.
- ATP [cytosol] + CoA [cytosol] + H+ [extracellular space] + tetradecenoate [extracellular space] -> PPi [cytosol] + H+ [cytosol] + AMP [cytosol] + Tetradecenoyl-CoA [cytosol]. fatty-acid-CoA ligase (tetradecenoate transport via vectoral Co-A coupling) (EC 6.2.1.3), no gene assigned.
- ATP [cytosol] + CoA [cytosol] + H+ [extracellular space] + Palmitate [extracellular space] -> PPi [cytosol] + 2 H+ [cytosol] + AMP [cytosol] + Palmitoyl-CoA [cytosol]. fatty-acid-CoA ligase (hexadecanoate transport via vectoral Co-A coupling) (EC 6.2.1.3), no gene assigned.
- ATP [cytosol] + CoA [cytosol] + H+ [extracellular space] + hexadecenoate [extracellular space] -> PPi [cytosol] + H+ [cytosol] + AMP [cytosol] + Hexadecenoyl-CoA [cytosol]. fatty-acid-CoA ligase (hexadecenoate transport via vectoral Co-A coupling) (EC 6.2.1.3), no gene assigned.
- ATP [cytosol] + CoA [cytosol] + H+ [extracellular space] + ocdca [extracellular space] -> PPi [cytosol] + 2 H+ [cytosol] + AMP [cytosol] + strcoa [cytosol]. fatty-acid-CoA ligase (octadecanoate transport via vectoral Co-A coupling) (EC 6.2.1.3), no gene assigned.
- ATP [cytosol] + CoA [cytosol] + H+ [extracellular space] + octadecenoate [extracellular space] -> PPi [cytosol] + H+ [cytosol] + AMP [cytosol] + Octadecenoyl-CoA [cytosol]. fatty-acid-CoA ligase (octadecenoate transport via vectoral Co-A coupling) (EC 6.2.1.3), no gene assigned.
- ATP [cytosol] + CoA [cytosol] + H+ [extracellular space] + Hexanoate [extracellular space] -> PPi [cytosol] + 2 H+ [cytosol] + AMP [cytosol] + Hexanoyl-CoA [cytosol]. fatty-acid-CoA ligase (hexanoate transport via vectoral Co-A coupling) (EC 6.2.1.3), no gene assigned.
- ATP [cytosol] + CoA [cytosol] + H+ [extracellular space] + octanoate [extracellular space] -> PPi [cytosol] + 2 H+ [cytosol] + AMP [cytosol] + Octanoyl-CoA [cytosol]. fatty-acid-CoA ligase (octanoate transport via vectoral Co-A coupling) (EC 6.2.1.3), no gene assigned.
- ATP + CoA + octadecynoate -> PPi + AMP + Octadecynoyl-CoA in the cytosol. fatty-acid--CoA ligase (octadecynoate) (EC 6.2.1.3), no gene assigned.
- ATP + CoA + ocdca -> PPi + H+ + AMP + strcoa in the cytosol. acyl-coenzyme A ligase (EC 6.2.1.3), no gene assigned.
- ATP + CoA + ddca -> PPi + H+ + AMP + Lauroyl-CoA in the cytosol. acyl-coenzyme A ligase (EC 6.2.1.3), no gene assigned.
- ATP + CoA + Decanoate -> PPi + H+ + AMP + Decanoyl-CoA in the cytosol. fatty-acid--CoA ligase (decanoate), peroxisomal (EC 6.2.1.3), no gene assigned.
- H2O + NAD + octanal <-> 2 H+ + NADH + octanoate in the cytosol. 1-octanal dehydrogenase (NAD+) (EC 1.2.1.3, 1.1.1.70), encoded by NZ_AP017305_1_109127_107772 or NZ_AP017305_1_1502088_1500733 or NZ_AP017305_1_2874649_2876100 or NZ_AP017305_1_5547849_5546341 or NZ_AP017305_1_5583304_5581871.
- ATP + CoA + octanoate -> PPi + H+ + AMP + Octanoyl-CoA in the cytosol. octanoyl-CoA ligase (EC 6.2.1.3), no gene assigned.
- H2O + NAD + 1-Octanal <-> 2 H+ + NADH + octanoate in the cytosol. fatty aldehyde dehydrogenase (EC 1.2.1.3, 1.1.1.70), encoded by NZ_AP017305_1_109127_107772 or NZ_AP017305_1_1502088_1500733 or NZ_AP017305_1_2874649_2876100 or NZ_AP017305_1_5547849_5546341 or NZ_AP017305_1_5583304_5581871.
- ATP + CoA + Fatty acid (Iso-C16:1) <-> PPi + H+ + AMP + Iso-C16:1 CoA in the cytosol. fatty-acid--CoA ligase (Iso-C16:1) (EC 6.2.1.3), no gene assigned.
- ATP + CoA + Fatty acid (Anteiso-C17:1) <-> PPi + H+ + AMP + Anteiso-C17:1 CoA in the cytosol. fatty-acid--CoA ligase (anteiso-C17:1) (EC 6.2.1.3), no gene assigned.
- ATP + CoA + Fatty acid (Iso-C17:1) <-> PPi + H+ + AMP + Iso-C17:1 CoA in the cytosol. fatty-acid--CoA ligase (Iso-C17:1) (EC 6.2.1.3), no gene assigned.
- ATP + CoA + fa1 -> PPi + AMP + Iso-C14:0 CoA in the cytosol. fatty-acid--CoA ligase (Iso-C14:0) (EC 6.2.1.3), no gene assigned.
- ATP + CoA + fa4 -> PPi + AMP + Anteiso-C15:0 CoA in the cytosol. fatty-acid--CoA ligase (anteiso-C15:0) (EC 6.2.1.3), no gene assigned.
- ATP + CoA + fa3 -> PPi + AMP + Iso-C15:0 CoA in the cytosol. fatty-acid--CoA ligase (Iso-C15:0) (EC 6.2.1.3), no gene assigned.
- ATP + CoA + fa6 -> PPi + AMP + Iso-C16:0 CoA in the cytosol. fatty-acid--CoA ligase (Iso-C16:0) (EC 6.2.1.3), no gene assigned.
- ATP + CoA + fa11 -> PPi + AMP + Iso-C17:0 CoA in the cytosol. fatty-acid--CoA ligase (Iso-C17:0) (EC 6.2.1.3), no gene assigned.
- ATP + CoA + Oleate -> PPi + H+ + AMP + cis-octadec-9-enoyl-coa in the cytosol. acyl coa transferase (c18:1(c9)) (EC 6.2.1.3), no gene assigned.
- H2O + NAD + 3-Butyn-1-al <-> 2 H+ + NADH + 3-Butynoate in the cytosol. 3-Butyn-1-al:NAD+ oxidoreductase (EC 1.2.1.3, 1.1.1.70), encoded by NZ_AP017305_1_109127_107772 or NZ_AP017305_1_1502088_1500733 or NZ_AP017305_1_2874649_2876100 or NZ_AP017305_1_5547849_5546341 or NZ_AP017305_1_5583304_5581871.

Subsystem: fatty acid alpha-oxidation II